Murein Recycling in Cutibacterium avidum 44067
Subsystem of EMBL GEMs Cutibacterium avidum 44067, a genome-scale metabolic model of Cutibacterium avidum 44067. It holds 3 reactions and 1 gene.
The model file names no subsystems; reactions are grouped by the subsystem or pathway that their identifiers have in BiGG, VMH, KEGG or MetaCyc, so a group may be only a fragment of its pathway.

1. Murein D,D-endopeptidase (murein5px4p) (periplasm)
   H2O + Two disacharide linked murein units, pentapeptide crosslinked tetrapeptide (A2pm->D-ala) (middle of chain) => Two linked disacharide pentapeptide and tetrapeptide murein units (uncrosslinked, middle of chain)  (periplasm)
   Genes: dacB [WP_015583324_1]

2. Murein lytic transglycosylase (murein4p4p) (periplasm)
   Two linked disacharide tetrapeptide murein units (uncrosslinked, middle of chain) => 2 N-Acetyl-D-glucosamine(anhydrous)N-Acetylmuramyl-tetrapeptide  (periplasm)

3. N-Acetyl-D-glucosamine(anhydrous)N-Acetylmuramyl-tetrapeptide amidase (periplasm)
   N-Acetyl-D-glucosamine(anhydrous)N-Acetylmuramyl-tetrapeptide + H2O => L-alanine-D-glutamate-meso-2,6-diaminoheptanedioate-D-alanine + N-Acetyl-D-glucosamine(anhydrous)N-Acetylmuramic acid  (periplasm)